Folate Metabolism in Staphylococcus aureus subsp. aureus N315
Subsystem of Staphylococcus_aureus_subsp._aureus_N315_GCF_000009645.1 (wupeng1998/PEAR), a genome-scale metabolic model of Staphylococcus aureus subsp. aureus N315. It holds 9 reactions and 8 genes.
The model file names no subsystems; reactions are grouped by the subsystem or pathway that their identifiers have in BiGG, VMH, KEGG or MetaCyc, so a group may be only a fragment of its pathway.

1. Formate-tetrahydrofolate ligase, EC 6.3.4.3
   ATP + Formate + 5,6,7,8-Tetrahydrofolate → 10-Formyltetrahydrofolate + ADP + Phosphate  (cytosol)
   Genes: WP_000149407.1

2. Methenyltetrahydrofolate cyclohydrolase, EC 1.5.1.15, 1.5.1.5, 3.5.4.9
   H2O + 5,10-Methenyltetrahydrofolate ⇌ 10-Formyltetrahydrofolate + H+  (cytosol)
   Genes: WP_000225836.1 or WP_000149407.1

3. TetrahydrofolateL glutamate gamma ligase  ADP forming, EC 6.3.2.17
   ATP + L-Glutamate + 5,6,7,8-Tetrahydrofolate → ADP + H+ + Phosphate + Tetrahydrofolyl Glu 2  (cytosol)
   Genes: WP_001108346.1

4. Glycolaldehyde dehydrogenase, EC 1.2.1.21, 1.2.1.22
   Glycolaldehyde + H2O + NAD+ → Glycolate + 2 H+ + NADH  (cytosol)
   Genes: WP_001206093.1

5. Methylenetetrahydrofolate dehydrogenase (NADP), EC 1.5.1.5, 3.5.4.9
   5,10-Methylenetetrahydrofolate + NADP+ ⇌ 5,10-Methenyltetrahydrofolate + NADPH  (cytosol)
   Genes: WP_000225836.1

6. Alkaline phosphatase  Dihydroneopterin, EC 3.1.3.1
   2-Amino-4-hydroxy-6-(erythro-1,2,3-trihydroxypropyl)dihydropteridine triphosphate + 3 H2O → Dihydroneopterin + 2 H+ + 3 Phosphate  (cytosol)
   Genes: WP_000953755.1

7. 5 formethyltetrahydrofolate cyclo ligase, EC 6.3.3.2
   5-Formyltetrahydrofolate + ATP → ADP + 5,10-Methenyltetrahydrofolate + Phosphate  (cytosol)
   Genes: WP_000164546.1

8. 5 10 methylenetetrahydrofolatereductase  NADPH, EC 1.5.1.20
   2 H+ + 5,10-Methylenetetrahydrofolate + NADPH → 5-Methyltetrahydrofolate + NADP+  (cytosol)
   Genes: WP_000077317.1

9. Dihydropteroate synthase, EC 2.5.1.15
   1198 2 Amino 4 hydroxy 6 hydroxymethyl 7 8 dihydropteridine diphosphate C7H8N5O8P2 + 1198 4-Aminobenzoate → 1198 Dihydropteroate + 1198 Diphosphate  (cytosol)
   Genes: WP_000167944.1